Eosinophil lysophospholipase (gene CLC, UniProt Q05315, HMDBP00070, locus 19q13.1); also called CLC, Charcot-Leyden crystal protein, Gal-10, Galectin-10, Lysolecithin acylhydrolase (part 2 of 9)

Organism: Homo sapiens

Associated metabolites
PC(22:2(13Z,16Z)/14:0); PC(22:2(13Z,16Z)/14:1(9Z)); PC(22:2(13Z,16Z)/15:0); PC(22:2(13Z,16Z)/16:0); PC(22:2(13Z,16Z)/16:1(9Z)); PC(22:2(13Z,16Z)/18:0); PC(22:2(13Z,16Z)/18:1(11Z)); PC(22:2(13Z,16Z)/18:1(9Z)); PC(22:2(13Z,16Z)/18:2(9Z,12Z)); PC(22:2(13Z,16Z)/18:3(6Z,9Z,12Z)); PC(22:2(13Z,16Z)/18:3(9Z,12Z,15Z)); PC(22:2(13Z,16Z)/18:4(6Z,9Z,12Z,15Z)); PC(22:2(13Z,16Z)/20:0); PC(22:2(13Z,16Z)/20:1(11Z)); PC(22:2(13Z,16Z)/20:2(11Z,14Z)); PC(22:2(13Z,16Z)/20:3(5Z,8Z,11Z)); PC(22:2(13Z,16Z)/20:3(8Z,11Z,14Z)); PC(22:2(13Z,16Z)/20:4(5Z,8Z,11Z,14Z)); PC(22:2(13Z,16Z)/20:4(8Z,11Z,14Z,17Z)); PC(22:2(13Z,16Z)/20:5(5Z,8Z,11Z,14Z,17Z)); PC(22:2(13Z,16Z)/22:0); PC(22:2(13Z,16Z)/22:1(13Z)); PC(22:2(13Z,16Z)/22:2(13Z,16Z)); PC(22:2(13Z,16Z)/22:4(7Z,10Z,13Z,16Z)); PC(22:2(13Z,16Z)/22:5(4Z,7Z,10Z,13Z,16Z)); PC(22:2(13Z,16Z)/22:5(7Z,10Z,13Z,16Z,19Z)); PC(22:2(13Z,16Z)/22:6(4Z,7Z,10Z,13Z,16Z,19Z)); PC(22:2(13Z,16Z)/24:0); PC(22:2(13Z,16Z)/24:1(15Z)); PC(22:2(13Z,16Z)/P-16:0); PC(22:2(13Z,16Z)/P-18:0); PC(22:2(13Z,16Z)/P-18:1(11Z)); PC(22:2(13Z,16Z)/P-18:1(9Z)); PC(22:4(7Z,10Z,13Z,16Z)/14:0); PC(22:4(7Z,10Z,13Z,16Z)/14:1(9Z)); PC(22:4(7Z,10Z,13Z,16Z)/15:0); PC(22:4(7Z,10Z,13Z,16Z)/16:0); PC(22:4(7Z,10Z,13Z,16Z)/16:1(9Z)); PC(22:4(7Z,10Z,13Z,16Z)/18:0); PC(22:4(7Z,10Z,13Z,16Z)/18:1(11Z)); PC(22:4(7Z,10Z,13Z,16Z)/18:1(9Z)); PC(22:4(7Z,10Z,13Z,16Z)/18:2(9Z,12Z)); PC(22:4(7Z,10Z,13Z,16Z)/18:3(6Z,9Z,12Z)); PC(22:4(7Z,10Z,13Z,16Z)/18:3(9Z,12Z,15Z)); PC(22:4(7Z,10Z,13Z,16Z)/18:4(6Z,9Z,12Z,15Z)); PC(22:4(7Z,10Z,13Z,16Z)/20:0); PC(22:4(7Z,10Z,13Z,16Z)/20:1(11Z)); PC(22:4(7Z,10Z,13Z,16Z)/20:2(11Z,14Z)); PC(22:4(7Z,10Z,13Z,16Z)/20:3(5Z,8Z,11Z)); PC(22:4(7Z,10Z,13Z,16Z)/20:3(8Z,11Z,14Z)); PC(22:4(7Z,10Z,13Z,16Z)/20:4(5Z,8Z,11Z,14Z)); PC(22:4(7Z,10Z,13Z,16Z)/20:4(8Z,11Z,14Z,17Z)); PC(22:4(7Z,10Z,13Z,16Z)/20:5(5Z,8Z,11Z,14Z,17Z)); PC(22:4(7Z,10Z,13Z,16Z)/22:0); PC(22:4(7Z,10Z,13Z,16Z)/22:1(13Z)); PC(22:4(7Z,10Z,13Z,16Z)/22:2(13Z,16Z)); PC(22:4(7Z,10Z,13Z,16Z)/22:4(7Z,10Z,13Z,16Z)); PC(22:4(7Z,10Z,13Z,16Z)/22:5(4Z,7Z,10Z,13Z,16Z)); PC(22:4(7Z,10Z,13Z,16Z)/22:5(7Z,10Z,13Z,16Z,19Z)); PC(22:4(7Z,10Z,13Z,16Z)/22:6(4Z,7Z,10Z,13Z,16Z,19Z)); PC(22:4(7Z,10Z,13Z,16Z)/24:0); PC(22:4(7Z,10Z,13Z,16Z)/24:1(15Z)); PC(22:4(7Z,10Z,13Z,16Z)/P-16:0); PC(22:4(7Z,10Z,13Z,16Z)/P-18:0); PC(22:4(7Z,10Z,13Z,16Z)/P-18:1(11Z)); PC(22:4(7Z,10Z,13Z,16Z)/P-18:1(9Z)); PC(22:5(4Z,7Z,10Z,13Z,16Z)/14:0); PC(22:5(4Z,7Z,10Z,13Z,16Z)/14:1(9Z)); PC(22:5(4Z,7Z,10Z,13Z,16Z)/15:0); PC(22:5(4Z,7Z,10Z,13Z,16Z)/16:0); PC(22:5(4Z,7Z,10Z,13Z,16Z)/16:1(9Z)); PC(22:5(4Z,7Z,10Z,13Z,16Z)/18:0); PC(22:5(4Z,7Z,10Z,13Z,16Z)/18:1(11Z)); PC(22:5(4Z,7Z,10Z,13Z,16Z)/18:1(9Z)); PC(22:5(4Z,7Z,10Z,13Z,16Z)/18:2(9Z,12Z)); PC(22:5(4Z,7Z,10Z,13Z,16Z)/18:3(6Z,9Z,12Z)); PC(22:5(4Z,7Z,10Z,13Z,16Z)/18:3(9Z,12Z,15Z)); PC(22:5(4Z,7Z,10Z,13Z,16Z)/18:4(6Z,9Z,12Z,15Z)); PC(22:5(4Z,7Z,10Z,13Z,16Z)/20:0); PC(22:5(4Z,7Z,10Z,13Z,16Z)/20:1(11Z)); PC(22:5(4Z,7Z,10Z,13Z,16Z)/20:2(11Z,14Z)); PC(22:5(4Z,7Z,10Z,13Z,16Z)/20:3(5Z,8Z,11Z)); PC(22:5(4Z,7Z,10Z,13Z,16Z)/20:3(8Z,11Z,14Z)); PC(22:5(4Z,7Z,10Z,13Z,16Z)/20:4(5Z,8Z,11Z,14Z)); PC(22:5(4Z,7Z,10Z,13Z,16Z)/20:4(8Z,11Z,14Z,17Z)); PC(22:5(4Z,7Z,10Z,13Z,16Z)/20:5(5Z,8Z,11Z,14Z,17Z)); PC(22:5(4Z,7Z,10Z,13Z,16Z)/22:0); PC(22:5(4Z,7Z,10Z,13Z,16Z)/22:1(13Z)); PC(22:5(4Z,7Z,10Z,13Z,16Z)/22:2(13Z,16Z)); PC(22:5(4Z,7Z,10Z,13Z,16Z)/22:4(7Z,10Z,13Z,16Z)); PC(22:5(4Z,7Z,10Z,13Z,16Z)/22:5(4Z,7Z,10Z,13Z,16Z)); PC(22:5(4Z,7Z,10Z,13Z,16Z)/22:5(7Z,10Z,13Z,16Z,19Z)); PC(22:5(4Z,7Z,10Z,13Z,16Z)/22:6(4Z,7Z,10Z,13Z,16Z,19Z)); PC(22:5(4Z,7Z,10Z,13Z,16Z)/24:0); PC(22:5(4Z,7Z,10Z,13Z,16Z)/24:1(15Z)); PC(22:5(4Z,7Z,10Z,13Z,16Z)/P-16:0); PC(22:5(4Z,7Z,10Z,13Z,16Z)/P-18:0); PC(22:5(4Z,7Z,10Z,13Z,16Z)/P-18:1(11Z)); PC(22:5(4Z,7Z,10Z,13Z,16Z)/P-18:1(9Z)); PC(22:5(7Z,10Z,13Z,16Z,19Z)/14:0); PC(22:5(7Z,10Z,13Z,16Z,19Z)/14:1(9Z)); PC(22:5(7Z,10Z,13Z,16Z,19Z)/15:0); PC(22:5(7Z,10Z,13Z,16Z,19Z)/16:0); PC(22:5(7Z,10Z,13Z,16Z,19Z)/16:1(9Z)); PC(22:5(7Z,10Z,13Z,16Z,19Z)/18:0); PC(22:5(7Z,10Z,13Z,16Z,19Z)/18:1(11Z)); PC(22:5(7Z,10Z,13Z,16Z,19Z)/18:1(9Z)); PC(22:5(7Z,10Z,13Z,16Z,19Z)/18:2(9Z,12Z)); PC(22:5(7Z,10Z,13Z,16Z,19Z)/18:3(6Z,9Z,12Z)); PC(22:5(7Z,10Z,13Z,16Z,19Z)/18:3(9Z,12Z,15Z)); PC(22:5(7Z,10Z,13Z,16Z,19Z)/18:4(6Z,9Z,12Z,15Z)); PC(22:5(7Z,10Z,13Z,16Z,19Z)/20:0); PC(22:5(7Z,10Z,13Z,16Z,19Z)/20:1(11Z)); PC(22:5(7Z,10Z,13Z,16Z,19Z)/20:2(11Z,14Z)); PC(22:5(7Z,10Z,13Z,16Z,19Z)/20:3(5Z,8Z,11Z)); PC(22:5(7Z,10Z,13Z,16Z,19Z)/20:3(8Z,11Z,14Z)); PC(22:5(7Z,10Z,13Z,16Z,19Z)/20:4(5Z,8Z,11Z,14Z)); PC(22:5(7Z,10Z,13Z,16Z,19Z)/20:4(8Z,11Z,14Z,17Z)); PC(22:5(7Z,10Z,13Z,16Z,19Z)/20:5(5Z,8Z,11Z,14Z,17Z)); PC(22:5(7Z,10Z,13Z,16Z,19Z)/22:0); PC(22:5(7Z,10Z,13Z,16Z,19Z)/22:1(13Z)); PC(22:5(7Z,10Z,13Z,16Z,19Z)/22:2(13Z,16Z)); PC(22:5(7Z,10Z,13Z,16Z,19Z)/22:4(7Z,10Z,13Z,16Z)); PC(22:5(7Z,10Z,13Z,16Z,19Z)/22:5(4Z,7Z,10Z,13Z,16Z)); PC(22:5(7Z,10Z,13Z,16Z,19Z)/22:5(7Z,10Z,13Z,16Z,19Z)); PC(22:5(7Z,10Z,13Z,16Z,19Z)/22:6(4Z,7Z,10Z,13Z,16Z,19Z)); PC(22:5(7Z,10Z,13Z,16Z,19Z)/24:0); PC(22:5(7Z,10Z,13Z,16Z,19Z)/24:1(15Z)); PC(22:5(7Z,10Z,13Z,16Z,19Z)/P-16:0); PC(22:5(7Z,10Z,13Z,16Z,19Z)/P-18:0); PC(22:5(7Z,10Z,13Z,16Z,19Z)/P-18:1(11Z)); PC(22:5(7Z,10Z,13Z,16Z,19Z)/P-18:1(9Z)); PC(22:6(4Z,7Z,10Z,13Z,16Z,19Z)/14:0); PC(22:6(4Z,7Z,10Z,13Z,16Z,19Z)/14:1(9Z)); PC(22:6(4Z,7Z,10Z,13Z,16Z,19Z)/15:0); PC(22:6(4Z,7Z,10Z,13Z,16Z,19Z)/16:0); PC(22:6(4Z,7Z,10Z,13Z,16Z,19Z)/16:1(9Z)); PC(22:6(4Z,7Z,10Z,13Z,16Z,19Z)/18:0); PC(22:6(4Z,7Z,10Z,13Z,16Z,19Z)/18:1(11Z)); PC(22:6(4Z,7Z,10Z,13Z,16Z,19Z)/18:1(9Z)); PC(22:6(4Z,7Z,10Z,13Z,16Z,19Z)/18:2(9Z,12Z)); PC(22:6(4Z,7Z,10Z,13Z,16Z,19Z)/18:3(6Z,9Z,12Z)); PC(22:6(4Z,7Z,10Z,13Z,16Z,19Z)/18:3(9Z,12Z,15Z)); PC(22:6(4Z,7Z,10Z,13Z,16Z,19Z)/18:4(6Z,9Z,12Z,15Z)); PC(22:6(4Z,7Z,10Z,13Z,16Z,19Z)/20:0); PC(22:6(4Z,7Z,10Z,13Z,16Z,19Z)/20:1(11Z)); PC(22:6(4Z,7Z,10Z,13Z,16Z,19Z)/20:2(11Z,14Z)); PC(22:6(4Z,7Z,10Z,13Z,16Z,19Z)/20:3(5Z,8Z,11Z)); PC(22:6(4Z,7Z,10Z,13Z,16Z,19Z)/20:3(8Z,11Z,14Z)); PC(22:6(4Z,7Z,10Z,13Z,16Z,19Z)/20:4(5Z,8Z,11Z,14Z)); PC(22:6(4Z,7Z,10Z,13Z,16Z,19Z)/20:4(8Z,11Z,14Z,17Z)); PC(22:6(4Z,7Z,10Z,13Z,16Z,19Z)/20:5(5Z,8Z,11Z,14Z,17Z)); PC(22:6(4Z,7Z,10Z,13Z,16Z,19Z)/22:0); PC(22:6(4Z,7Z,10Z,13Z,16Z,19Z)/22:1(13Z)); PC(22:6(4Z,7Z,10Z,13Z,16Z,19Z)/22:2(13Z,16Z)); PC(22:6(4Z,7Z,10Z,13Z,16Z,19Z)/22:4(7Z,10Z,13Z,16Z)); PC(22:6(4Z,7Z,10Z,13Z,16Z,19Z)/22:5(4Z,7Z,10Z,13Z,16Z)); PC(22:6(4Z,7Z,10Z,13Z,16Z,19Z)/22:5(7Z,10Z,13Z,16Z,19Z)); PC(22:6(4Z,7Z,10Z,13Z,16Z,19Z)/22:6(4Z,7Z,10Z,13Z,16Z,19Z)); PC(22:6(4Z,7Z,10Z,13Z,16Z,19Z)/24:0); PC(22:6(4Z,7Z,10Z,13Z,16Z,19Z)/24:1(15Z)); PC(22:6(4Z,7Z,10Z,13Z,16Z,19Z)/P-16:0); PC(22:6(4Z,7Z,10Z,13Z,16Z,19Z)/P-18:0); PC(22:6(4Z,7Z,10Z,13Z,16Z,19Z)/P-18:1(11Z)); PC(22:6(4Z,7Z,10Z,13Z,16Z,19Z)/P-18:1(9Z)); PC(24:0/14:0); PC(24:0/14:1(9Z)); PC(24:0/15:0); PC(24:0/16:0); PC(24:0/16:1(9Z)); PC(24:0/18:0); PC(24:0/18:1(11Z)); PC(24:0/18:1(9Z)); PC(24:0/18:2(9Z,12Z)); PC(24:0/18:3(6Z,9Z,12Z)); PC(24:0/18:3(9Z,12Z,15Z)); PC(24:0/18:4(6Z,9Z,12Z,15Z)); PC(24:0/20:0); PC(24:0/20:1(11Z)); PC(24:0/20:2(11Z,14Z)); PC(24:0/20:3(5Z,8Z,11Z)); PC(24:0/20:3(8Z,11Z,14Z)); PC(24:0/20:4(5Z,8Z,11Z,14Z)); PC(24:0/20:4(8Z,11Z,14Z,17Z)); PC(24:0/20:5(5Z,8Z,11Z,14Z,17Z)); PC(24:0/22:0); PC(24:0/22:1(13Z)); PC(24:0/22:2(13Z,16Z)); PC(24:0/22:4(7Z,10Z,13Z,16Z)); PC(24:0/22:5(4Z,7Z,10Z,13Z,16Z)); PC(24:0/22:5(7Z,10Z,13Z,16Z,19Z)); PC(24:0/22:6(4Z,7Z,10Z,13Z,16Z,19Z)); PC(24:0/24:0); PC(24:0/24:1(15Z)); PC(24:0/P-16:0); PC(24:0/P-18:0); PC(24:0/P-18:1(11Z)); PC(24:0/P-18:1(9Z)); PC(24:1(15Z)/14:0); PC(24:1(15Z)/14:1(9Z)); PC(24:1(15Z)/15:0); PC(24:1(15Z)/16:0); PC(24:1(15Z)/16:1(9Z)); PC(24:1(15Z)/18:0); PC(24:1(15Z)/18:1(11Z)); PC(24:1(15Z)/18:1(9Z)); PC(24:1(15Z)/18:2(9Z,12Z)); PC(24:1(15Z)/18:3(6Z,9Z,12Z)); PC(24:1(15Z)/18:3(9Z,12Z,15Z)); PC(24:1(15Z)/18:4(6Z,9Z,12Z,15Z)); PC(24:1(15Z)/20:0); PC(24:1(15Z)/20:1(11Z)); PC(24:1(15Z)/20:2(11Z,14Z)); PC(24:1(15Z)/20:3(5Z,8Z,11Z)); PC(24:1(15Z)/20:3(8Z,11Z,14Z)); PC(24:1(15Z)/20:4(5Z,8Z,11Z,14Z)); PC(24:1(15Z)/20:4(8Z,11Z,14Z,17Z)); PC(24:1(15Z)/20:5(5Z,8Z,11Z,14Z,17Z)); PC(24:1(15Z)/22:0); PC(24:1(15Z)/22:1(13Z)); PC(24:1(15Z)/22:2(13Z,16Z)); PC(24:1(15Z)/22:4(7Z,10Z,13Z,16Z)); PC(24:1(15Z)/22:5(4Z,7Z,10Z,13Z,16Z)); PC(24:1(15Z)/22:5(7Z,10Z,13Z,16Z,19Z)); PC(24:1(15Z)/22:6(4Z,7Z,10Z,13Z,16Z,19Z)); PC(24:1(15Z)/24:0); PC(24:1(15Z)/24:1(15Z)); PC(24:1(15Z)/P-16:0); PC(24:1(15Z)/P-18:0); PC(24:1(15Z)/P-18:1(11Z)); PC(24:1(15Z)/P-18:1(9Z)); Tridecanoic acid; Myristic acid; Palmitic acid; Heptadecanoyl CoA; Stearic acid; Arachidonic acid; Arachidic acid; LysoPC(P-18:0/0:0); LysoPC(O-18:0/0:0); LysoPC(17:0/0:0); Heptadecanoic acid; Pentadecanoic acid; PC(14:0/18:1(12Z)-2OH(9,10)); PC(14:0/18:1(12Z)-O(9S,10R)); PC(14:0/18:1(9Z)-O(12,13)); PC(14:0/18:2(10E,12Z)+=O(9)); PC(14:0/18:2(9Z,11E)+=O(13)); PC(14:0/18:3(10,12,15)-OH(9)); PC(14:0/18:3(9,11,15)-OH(13)); PC(14:0/20:3(5Z,11Z,14Z)-O(8,9)); PC(14:0/20:3(5Z,8Z,11Z)-O(14R,15S)); PC(14:0/20:3(5Z,8Z,14Z)-O(11S,12R)); PC(14:0/20:3(6,8,11)-OH(5)); PC(14:0/20:3(8Z,11Z,14Z)-2OH(5,6)); PC(14:0/20:3(8Z,11Z,14Z)-O(5,6)); PC(14:0/20:4(5E,8Z,12Z,14Z)-OH(11R)); PC(14:0/20:4(5Z,7E,11Z,14Z)-OH(9)); PC(14:0/20:4(5Z,8Z,10E,14Z)-OH(12S)); PC(14:0/20:4(5Z,8Z,11Z,13E)+=O(15)); PC(14:0/20:4(5Z,8Z,11Z,13E)-OH(15S)); PC(14:0/20:4(5Z,8Z,11Z,14Z)-OH(16R)); PC(14:0/20:4(5Z,8Z,11Z,14Z)-OH(17)); PC(14:0/20:4(5Z,8Z,11Z,14Z)-OH(18R)); PC(14:0/20:4(5Z,8Z,11Z,14Z)-OH(19S)); PC(14:0/20:4(5Z,8Z,11Z,14Z)-OH(20)); PC(14:0/20:4(6E,8Z,11Z,13E)-2OH(5S,15S)); PC(14:0/20:4(6E,8Z,11Z,14Z)+=O(5)); PC(14:0/20:4(6E,8Z,11Z,14Z)-OH(5S)); PC(14:0/20:4(6Z,8E,10E,14Z)-2OH(5S,12R)); PC(14:0/20:4(7E,9E,11Z,13E)-3OH(5S,6R,15S)); PC(14:0/20:4(8Z,11Z,14Z,17Z)-2OH(5S,6R)); PC(14:0/20:5(5Z,8Z,10E,14Z,17Z)-OH(12)); PC(14:0/20:5(5Z,8Z,11Z,14Z,16E)-OH(18)); PC(14:0/20:5(5Z,8Z,11Z,14Z,16E)-OH(18R)); PC(14:0/20:5(6E,8Z,11Z,14Z,17Z)-OH(5)); PC(14:0/20:5(7Z,9Z,11E,13E,17Z)-3OH(5,6,15)); PC(14:0/22:5(4Z,7Z,10Z,13Z,19Z)-O(16,17)); PC(14:0/22:6(4Z,7Z,10Z,12E,16Z,19Z)-OH(14)); PC(14:0/22:6(4Z,7Z,10Z,13E,15E,19Z)-OH(17)); PC(14:0/22:6(4Z,7Z,11E,13Z,15E,19Z)-2OH(10S,17)); PC(14:0/22:6(4Z,8Z,10Z,13Z,16Z,19Z)-OH(7)); PC(14:0/22:6(5Z,7Z,10Z,13Z,16Z,19Z)-OH(4)); PC(14:0/22:6(5Z,8E,10Z,13Z,15E,19Z)-2OH(7S, 17S)); PC(14:0/5-iso PGF2VI); PC(14:0/6 keto-PGF1alpha); PC(14:0/LTE4); PC(14:0/PGD1); PC(14:0/PGD2); PC(14:0/PGE1); PC(14:0/PGE2); PC(14:0/PGF1alpha); PC(14:0/PGF2alpha); PC(14:0/PGJ2); PC(14:0/TXB2); PC(14:1(9Z)/18:1(12Z)-2OH(9,10)); PC(14:1(9Z)/18:1(12Z)-O(9S,10R)); PC(14:1(9Z)/18:1(9Z)-O(12,13)); PC(14:1(9Z)/18:2(10E,12Z)+=O(9)); PC(14:1(9Z)/18:2(9Z,11E)+=O(13)); PC(14:1(9Z)/18:3(10,12,15)-OH(9)); PC(14:1(9Z)/18:3(9,11,15)-OH(13)); PC(14:1(9Z)/20:3(5Z,11Z,14Z)-O(8,9)); PC(14:1(9Z)/20:3(5Z,8Z,11Z)-O(14R,15S)); PC(14:1(9Z)/20:3(5Z,8Z,14Z)-O(11S,12R)); PC(14:1(9Z)/20:3(6,8,11)-OH(5)); PC(14:1(9Z)/20:3(8Z,11Z,14Z)-2OH(5,6)); PC(14:1(9Z)/20:3(8Z,11Z,14Z)-O(5,6)); PC(14:1(9Z)/20:4(5E,8Z,12Z,14Z)-OH(11R)); PC(14:1(9Z)/20:4(5Z,7E,11Z,14Z)-OH(9)); PC(14:1(9Z)/20:4(5Z,8Z,10E,14Z)-OH(12S)); PC(14:1(9Z)/20:4(5Z,8Z,11Z,13E)+=O(15)); PC(14:1(9Z)/20:4(5Z,8Z,11Z,13E)-OH(15S)); PC(14:1(9Z)/20:4(5Z,8Z,11Z,14Z)-OH(16R)); PC(14:1(9Z)/20:4(5Z,8Z,11Z,14Z)-OH(17)); PC(14:1(9Z)/20:4(5Z,8Z,11Z,14Z)-OH(18R)); PC(14:1(9Z)/20:4(5Z,8Z,11Z,14Z)-OH(19S)); PC(14:1(9Z)/20:4(5Z,8Z,11Z,14Z)-OH(20)); PC(14:1(9Z)/20:4(6E,8Z,11Z,13E)-2OH(5S,15S)); PC(14:1(9Z)/20:4(6E,8Z,11Z,14Z)+=O(5)); PC(14:1(9Z)/20:4(6E,8Z,11Z,14Z)-OH(5S)); PC(14:1(9Z)/20:4(6Z,8E,10E,14Z)-2OH(5S,12R)); PC(14:1(9Z)/20:4(7E,9E,11Z,13E)-3OH(5S,6R,15S)); PC(14:1(9Z)/20:4(8Z,11Z,14Z,17Z)-2OH(5S,6R)); PC(14:1(9Z)/20:5(5Z,8Z,10E,14Z,17Z)-OH(12)); PC(14:1(9Z)/20:5(5Z,8Z,11Z,14Z,16E)-OH(18)); PC(14:1(9Z)/20:5(5Z,8Z,11Z,14Z,16E)-OH(18R)); PC(14:1(9Z)/20:5(6E,8Z,11Z,14Z,17Z)-OH(5)); PC(14:1(9Z)/20:5(7Z,9Z,11E,13E,17Z)-3OH(5,6,15)); PC(14:1(9Z)/22:5(4Z,7Z,10Z,13Z,19Z)-O(16,17)); PC(14:1(9Z)/22:6(4Z,7Z,10Z,12E,16Z,19Z)-OH(14)); PC(14:1(9Z)/22:6(4Z,7Z,10Z,13E,15E,19Z)-OH(17)); PC(14:1(9Z)/22:6(4Z,7Z,11E,13Z,15E,19Z)-2OH(10S,17)); PC(14:1(9Z)/22:6(4Z,8Z,10Z,13Z,16Z,19Z)-OH(7)); PC(14:1(9Z)/22:6(5Z,7Z,10Z,13Z,16Z,19Z)-OH(4)); PC(14:1(9Z)/22:6(5Z,8E,10Z,13Z,15E,19Z)-2OH(7S, 17S)); PC(14:1(9Z)/5-iso PGF2VI); PC(14:1(9Z)/6 keto-PGF1alpha); PC(14:1(9Z)/LTE4); PC(14:1(9Z)/PGD1); PC(14:1(9Z)/PGD2); PC(14:1(9Z)/PGE1); PC(14:1(9Z)/PGE2); PC(14:1(9Z)/PGF1alpha); PC(14:1(9Z)/PGF2alpha); PC(14:1(9Z)/PGJ2); PC(14:1(9Z)/TXB2); PC(15:0/18:1(12Z)-2OH(9,10)); PC(15:0/18:1(12Z)-O(9S,10R)); PC(15:0/18:1(9Z)-O(12,13)); PC(15:0/18:2(10E,12Z)+=O(9)); PC(15:0/18:2(9Z,11E)+=O(13)); PC(15:0/18:3(10,12,15)-OH(9)); PC(15:0/18:3(9,11,15)-OH(13)); PC(15:0/20:3(5Z,11Z,14Z)-O(8,9)); PC(15:0/20:3(5Z,8Z,11Z)-O(14R,15S)); PC(15:0/20:3(5Z,8Z,14Z)-O(11S,12R)); PC(15:0/20:3(6,8,11)-OH(5)); PC(15:0/20:3(8Z,11Z,14Z)-2OH(5,6)); PC(15:0/20:3(8Z,11Z,14Z)-O(5,6)); PC(15:0/20:4(5E,8Z,12Z,14Z)-OH(11R)); PC(15:0/20:4(5Z,7E,11Z,14Z)-OH(9)); PC(15:0/20:4(5Z,8Z,10E,14Z)-OH(12S)); PC(15:0/20:4(5Z,8Z,11Z,13E)+=O(15)); PC(15:0/20:4(5Z,8Z,11Z,13E)-OH(15S)); PC(15:0/20:4(5Z,8Z,11Z,14Z)-OH(16R)); PC(15:0/20:4(5Z,8Z,11Z,14Z)-OH(17)); PC(15:0/20:4(5Z,8Z,11Z,14Z)-OH(18R)); PC(15:0/20:4(5Z,8Z,11Z,14Z)-OH(19S)); PC(15:0/20:4(5Z,8Z,11Z,14Z)-OH(20)); PC(15:0/20:4(6E,8Z,11Z,13E)-2OH(5S,15S)); PC(15:0/20:4(6E,8Z,11Z,14Z)+=O(5)); PC(15:0/20:4(6E,8Z,11Z,14Z)-OH(5S)); PC(15:0/20:4(6Z,8E,10E,14Z)-2OH(5S,12R)); PC(15:0/20:4(7E,9E,11Z,13E)-3OH(5S,6R,15S)); PC(15:0/20:4(8Z,11Z,14Z,17Z)-2OH(5S,6R)); PC(15:0/20:5(5Z,8Z,10E,14Z,17Z)-OH(12)); PC(15:0/20:5(5Z,8Z,11Z,14Z,16E)-OH(18)); PC(15:0/20:5(5Z,8Z,11Z,14Z,16E)-OH(18R)); PC(15:0/20:5(6E,8Z,11Z,14Z,17Z)-OH(5)); PC(15:0/20:5(7Z,9Z,11E,13E,17Z)-3OH(5,6,15)); PC(15:0/22:5(4Z,7Z,10Z,13Z,19Z)-O(16,17)); PC(15:0/22:6(4Z,7Z,10Z,12E,16Z,19Z)-OH(14)); PC(15:0/22:6(4Z,7Z,10Z,13E,15E,19Z)-OH(17)); PC(15:0/22:6(4Z,7Z,11E,13Z,15E,19Z)-2OH(10S,17)); PC(15:0/22:6(4Z,8Z,10Z,13Z,16Z,19Z)-OH(7)); PC(15:0/22:6(5Z,7Z,10Z,13Z,16Z,19Z)-OH(4)); PC(15:0/22:6(5Z,8E,10Z,13Z,15E,19Z)-2OH(7S, 17S)); PC(15:0/5-iso PGF2VI); PC(15:0/6 keto-PGF1alpha); PC(15:0/LTE4); PC(15:0/PGD1); PC(15:0/PGD2); PC(15:0/PGE1); PC(15:0/PGE2); PC(15:0/PGF1alpha); PC(15:0/PGF2alpha); PC(15:0/PGJ2); PC(15:0/TXB2); PC(16:0/18:1(12Z)-2OH(9,10)); PC(16:0/18:1(12Z)-O(9S,10R)); PC(16:0/18:1(9Z)-O(12,13)); PC(16:0/18:2(10E,12Z)+=O(9)); PC(16:0/18:2(9Z,11E)+=O(13)); PC(16:0/18:3(10,12,15)-OH(9)); PC(16:0/18:3(9,11,15)-OH(13)); PC(16:0/19:0); PC(16:0/20:3(5Z,11Z,14Z)-O(8,9)); PC(16:0/20:3(5Z,8Z,11Z)-O(14R,15S)); PC(16:0/20:3(5Z,8Z,14Z)-O(11S,12R)); PC(16:0/20:3(6,8,11)-OH(5)); PC(16:0/20:3(8Z,11Z,14Z)-2OH(5,6)); PC(16:0/20:3(8Z,11Z,14Z)-O(5,6)); PC(16:0/20:4(5E,8Z,12Z,14Z)-OH(11R)); PC(16:0/20:4(5Z,7E,11Z,14Z)-OH(9)); PC(16:0/20:4(5Z,8Z,10E,14Z)-OH(12S)); PC(16:0/20:4(5Z,8Z,11Z,13E)+=O(15)); PC(16:0/20:4(5Z,8Z,11Z,13E)-OH(15S)); PC(16:0/20:4(5Z,8Z,11Z,14Z)-OH(16R)); PC(16:0/20:4(5Z,8Z,11Z,14Z)-OH(17)); PC(16:0/20:4(5Z,8Z,11Z,14Z)-OH(18R)); PC(16:0/20:4(5Z,8Z,11Z,14Z)-OH(19S)); PC(16:0/20:4(5Z,8Z,11Z,14Z)-OH(20)); PC(16:0/20:4(6E,8Z,11Z,13E)-2OH(5S,15S)); PC(16:0/20:4(6E,8Z,11Z,14Z)+=O(5)); PC(16:0/20:4(6E,8Z,11Z,14Z)-OH(5S)); PC(16:0/20:4(6Z,8E,10E,14Z)-2OH(5S,12R)); PC(16:0/20:4(7E,9E,11Z,13E)-3OH(5S,6R,15S)); PC(16:0/20:4(8Z,11Z,14Z,17Z)-2OH(5S,6R)); PC(16:0/20:5(5Z,8Z,10E,14Z,17Z)-OH(12)); PC(16:0/20:5(5Z,8Z,11Z,14Z,16E)-OH(18)); PC(16:0/20:5(5Z,8Z,11Z,14Z,16E)-OH(18R)); PC(16:0/20:5(6E,8Z,11Z,14Z,17Z)-OH(5)); PC(16:0/20:5(7Z,9Z,11E,13E,17Z)-3OH(5,6,15)); PC(16:0/22:5(4Z,7Z,10Z,13Z,19Z)-O(16,17)); PC(16:0/22:6(4Z,7Z,10Z,12E,16Z,19Z)-OH(14)); PC(16:0/22:6(4Z,7Z,10Z,13E,15E,19Z)-OH(17)); PC(16:0/22:6(4Z,7Z,11E,13Z,15E,19Z)-2OH(10S,17)); PC(16:0/22:6(4Z,8Z,10Z,13Z,16Z,19Z)-OH(7)); PC(16:0/22:6(5Z,7Z,10Z,13Z,16Z,19Z)-OH(4)); PC(16:0/22:6(5Z,8E,10Z,13Z,15E,19Z)-2OH(7S, 17S)); PC(16:0/5-iso PGF2VI); PC(16:0/6 keto-PGF1alpha); PC(16:0/LTE4); PC(16:0/PGD1); PC(16:0/PGD2); PC(16:0/PGE1); PC(16:0/PGE2); PC(16:0/PGF1alpha); PC(16:0/PGF2alpha); PC(16:0/PGJ2); PC(16:0/TXB2); PC(16:0p/22:6); PC(16:1(9E)/0:0); PC(16:1(9Z)/17:0); PC(16:1(9Z)/18:1(12Z)-2OH(9,10)); PC(16:1(9Z)/18:1(12Z)-O(9S,10R)); PC(16:1(9Z)/18:1(9Z)-O(12,13)); PC(16:1(9Z)/18:2(10E,12Z)+=O(9)); PC(16:1(9Z)/18:2(9Z,11E)+=O(13)); PC(16:1(9Z)/18:3(10,12,15)-OH(9)); PC(16:1(9Z)/18:3(9,11,15)-OH(13)); PC(16:1(9Z)/20:3(5Z,11Z,14Z)-O(8,9)); PC(16:1(9Z)/20:3(5Z,8Z,11Z)-O(14R,15S)); PC(16:1(9Z)/20:3(5Z,8Z,14Z)-O(11S,12R)); PC(16:1(9Z)/20:3(6,8,11)-OH(5)); PC(16:1(9Z)/20:3(8Z,11Z,14Z)-2OH(5,6)); PC(16:1(9Z)/20:3(8Z,11Z,14Z)-O(5,6)); PC(16:1(9Z)/20:4(5E,8Z,12Z,14Z)-OH(11R)); PC(16:1(9Z)/20:4(5Z,7E,11Z,14Z)-OH(9)); PC(16:1(9Z)/20:4(5Z,8Z,10E,14Z)-OH(12S)); PC(16:1(9Z)/20:4(5Z,8Z,11Z,13E)+=O(15)); PC(16:1(9Z)/20:4(5Z,8Z,11Z,13E)-OH(15S)); PC(16:1(9Z)/20:4(5Z,8Z,11Z,14Z)-OH(16R)); PC(16:1(9Z)/20:4(5Z,8Z,11Z,14Z)-OH(17)); PC(16:1(9Z)/20:4(5Z,8Z,11Z,14Z)-OH(18R)); PC(16:1(9Z)/20:4(5Z,8Z,11Z,14Z)-OH(19S)); PC(16:1(9Z)/20:4(5Z,8Z,11Z,14Z)-OH(20)); PC(16:1(9Z)/20:4(6E,8Z,11Z,13E)-2OH(5S,15S)); PC(16:1(9Z)/20:4(6E,8Z,11Z,14Z)+=O(5)); PC(16:1(9Z)/20:4(6E,8Z,11Z,14Z)-OH(5S)); PC(16:1(9Z)/20:4(6Z,8E,10E,14Z)-2OH(5S,12R)); PC(16:1(9Z)/20:4(7E,9E,11Z,13E)-3OH(5S,6R,15S)); PC(16:1(9Z)/20:4(8Z,11Z,14Z,17Z)-2OH(5S,6R)); PC(16:1(9Z)/20:5(5Z,8Z,10E,14Z,17Z)-OH(12)); PC(16:1(9Z)/20:5(5Z,8Z,11Z,14Z,16E)-OH(18)); PC(16:1(9Z)/20:5(5Z,8Z,11Z,14Z,16E)-OH(18R)); PC(16:1(9Z)/20:5(6E,8Z,11Z,14Z,17Z)-OH(5)); PC(16:1(9Z)/20:5(7Z,9Z,11E,13E,17Z)-3OH(5,6,15)); PC(16:1(9Z)/22:5(4Z,7Z,10Z,13Z,19Z)-O(16,17)); PC(16:1(9Z)/22:6(4Z,7Z,10Z,12E,16Z,19Z)-OH(14)); PC(16:1(9Z)/22:6(4Z,7Z,10Z,13E,15E,19Z)-OH(17)); PC(16:1(9Z)/22:6(4Z,7Z,11E,13Z,15E,19Z)-2OH(10S,17)); PC(16:1(9Z)/22:6(4Z,8Z,10Z,13Z,16Z,19Z)-OH(7)); PC(16:1(9Z)/22:6(5Z,7Z,10Z,13Z,16Z,19Z)-OH(4)); PC(16:1(9Z)/22:6(5Z,8E,10Z,13Z,15E,19Z)-2OH(7S, 17S)); PC(16:1(9Z)/5-iso PGF2VI); PC(16:1(9Z)/6 keto-PGF1alpha); PC(16:1(9Z)/LTE4); PC(16:1(9Z)/PGD1); PC(16:1(9Z)/PGD2); PC(16:1(9Z)/PGE1); PC(16:1(9Z)/PGE2); PC(16:1(9Z)/PGF1alpha); PC(16:1(9Z)/PGF2alpha); PC(16:1(9Z)/PGJ2); PC(16:1(9Z)/TXB2); PC(17:0/18:1(12Z)-2OH(9,10)); PC(17:0/18:1(12Z)-O(9S,10R)); PC(17:0/18:1(9Z)-O(12,13)); PC(17:0/18:2(10E,12Z)+=O(9)); PC(17:0/18:2(9Z,11E)+=O(13)); PC(17:0/18:3(10,12,15)-OH(9)); PC(17:0/18:3(9,11,15)-OH(13)); PC(17:0/20:3(5Z,11Z,14Z)-O(8,9)); PC(17:0/20:3(5Z,8Z,11Z)-O(14R,15S)); PC(17:0/20:3(5Z,8Z,14Z)-O(11S,12R)); PC(17:0/20:3(6,8,11)-OH(5)); PC(17:0/20:3(8Z,11Z,14Z)-2OH(5,6)); PC(17:0/20:3(8Z,11Z,14Z)-O(5,6)); PC(17:0/20:4(5E,8Z,12Z,14Z)-OH(11R)); PC(17:0/20:4(5Z,7E,11Z,14Z)-OH(9)); PC(17:0/20:4(5Z,8Z,10E,14Z)-OH(12S)); PC(17:0/20:4(5Z,8Z,11Z,13E)+=O(15)); PC(17:0/20:4(5Z,8Z,11Z,13E)-OH(15S)); PC(17:0/20:4(5Z,8Z,11Z,14Z)-OH(16R)); PC(17:0/20:4(5Z,8Z,11Z,14Z)-OH(17)); PC(17:0/20:4(5Z,8Z,11Z,14Z)-OH(18R)); PC(17:0/20:4(5Z,8Z,11Z,14Z)-OH(19S)); PC(17:0/20:4(5Z,8Z,11Z,14Z)-OH(20)); PC(17:0/20:4(6E,8Z,11Z,13E)-2OH(5S,15S)); PC(17:0/20:4(6E,8Z,11Z,14Z)+=O(5)); PC(17:0/20:4(6E,8Z,11Z,14Z)-OH(5S)); PC(17:0/20:4(6Z,8E,10E,14Z)-2OH(5S,12R)); PC(17:0/20:4(7E,9E,11Z,13E)-3OH(5S,6R,15S)); PC(17:0/20:4(8Z,11Z,14Z,17Z)-2OH(5S,6R)); PC(17:0/20:5(5Z,8Z,10E,14Z,17Z)-OH(12)); PC(17:0/20:5(5Z,8Z,11Z,14Z,16E)-OH(18)); PC(17:0/20:5(5Z,8Z,11Z,14Z,16E)-OH(18R)); PC(17:0/20:5(6E,8Z,11Z,14Z,17Z)-OH(5)); PC(17:0/20:5(7Z,9Z,11E,13E,17Z)-3OH(5,6,15)); PC(17:0/22:5(4Z,7Z,10Z,13Z,19Z)-O(16,17)); PC(17:0/22:6(4Z,7Z,10Z,12E,16Z,19Z)-OH(14)); PC(17:0/22:6(4Z,7Z,10Z,13E,15E,19Z)-OH(17)); PC(17:0/22:6(4Z,7Z,10Z,13Z,16Z,19Z)); PC(17:0/22:6(4Z,7Z,11E,13Z,15E,19Z)-2OH(10S,17)); PC(17:0/22:6(4Z,8Z,10Z,13Z,16Z,19Z)-OH(7)); PC(17:0/22:6(5Z,7Z,10Z,13Z,16Z,19Z)-OH(4)); PC(17:0/22:6(5Z,8E,10Z,13Z,15E,19Z)-2OH(7S, 17S)); PC(17:0/5-iso PGF2VI); PC(17:0/6 keto-PGF1alpha); PC(17:0/LTE4); PC(17:0/PGD1); PC(17:0/PGD2); PC(17:0/PGE1); PC(17:0/PGE2); PC(17:0/PGF1alpha); PC(17:0/PGF2alpha); PC(17:0/PGJ2); PC(17:0/TXB2); PC(17:2(9Z,12Z)/0:0); PC(17:2(9Z,12Z)/22:4(7Z,10Z,13Z,16Z)); PC(18:0/18:1(12Z)-2OH(9,10)); PC(18:0/18:1(12Z)-O(9S,10R)); PC(18:0/18:1(9Z)-O(12,13)); PC(18:0/18:2(10E,12Z)+=O(9)); PC(18:0/18:2(9Z,11E)+=O(13)); PC(18:0/18:3(10,12,15)-OH(9)); PC(18:0/18:3(9,11,15)-OH(13)); PC(18:0/20:3(5Z,11Z,14Z)-O(8,9)); PC(18:0/20:3(5Z,8Z,11Z)-O(14R,15S)); PC(18:0/20:3(5Z,8Z,14Z)-O(11S,12R)); PC(18:0/20:3(6,8,11)-OH(5)); PC(18:0/20:3(8Z,11Z,14Z)-2OH(5,6)); PC(18:0/20:3(8Z,11Z,14Z)-O(5,6)); PC(18:0/20:4(5E,8Z,12Z,14Z)-OH(11R)); PC(18:0/20:4(5Z,7E,11Z,14Z)-OH(9)); PC(18:0/20:4(5Z,8Z,10E,14Z)-OH(12S)); PC(18:0/20:4(5Z,8Z,11Z,13E)+=O(15)); PC(18:0/20:4(5Z,8Z,11Z,13E)-OH(15S)); PC(18:0/20:4(5Z,8Z,11Z,14Z)-OH(16R)); PC(18:0/20:4(5Z,8Z,11Z,14Z)-OH(17)); PC(18:0/20:4(5Z,8Z,11Z,14Z)-OH(18R)); PC(18:0/20:4(5Z,8Z,11Z,14Z)-OH(19S)); PC(18:0/20:4(5Z,8Z,11Z,14Z)-OH(20)); PC(18:0/20:4(6E,8Z,11Z,13E)-2OH(5S,15S)); PC(18:0/20:4(6E,8Z,11Z,14Z)+=O(5)); PC(18:0/20:4(6E,8Z,11Z,14Z)-OH(5S)); PC(18:0/20:4(6Z,8E,10E,14Z)-2OH(5S,12R)); PC(18:0/20:4(7E,9E,11Z,13E)-3OH(5S,6R,15S)); PC(18:0/20:4(8Z,11Z,14Z,17Z)-2OH(5S,6R)); PC(18:0/20:5(5Z,8Z,10E,14Z,17Z)-OH(12)); PC(18:0/20:5(5Z,8Z,11Z,14Z,16E)-OH(18)); PC(18:0/20:5(5Z,8Z,11Z,14Z,16E)-OH(18R)); PC(18:0/20:5(6E,8Z,11Z,14Z,17Z)-OH(5)); PC(18:0/20:5(7Z,9Z,11E,13E,17Z)-3OH(5,6,15)); PC(18:0/22:5(4Z,7Z,10Z,13Z,19Z)-O(16,17)); PC(18:0/22:6(4Z,7Z,10Z,12E,16Z,19Z)-OH(14)); PC(18:0/22:6(4Z,7Z,10Z,13E,15E,19Z)-OH(17)); PC(18:0/22:6(4Z,7Z,11E,13Z,15E,19Z)-2OH(10S,17)); PC(18:0/22:6(4Z,8Z,10Z,13Z,16Z,19Z)-OH(7)); PC(18:0/22:6(5Z,7Z,10Z,13Z,16Z,19Z)-OH(4)); PC(18:0/22:6(5Z,8E,10Z,13Z,15E,19Z)-2OH(7S, 17S)); PC(18:0/5-iso PGF2VI); PC(18:0/6 keto-PGF1alpha); PC(18:0/LTE4); PC(18:0/PGD1); PC(18:0/PGD2); PC(18:0/PGE1); PC(18:0/PGE2); PC(18:0/PGF1alpha); PC(18:0/PGF2alpha); PC(18:0/PGJ2); PC(18:0/TXB2); PC(18:1(11Z)/18:1(12Z)-2OH(9,10)); PC(18:1(11Z)/18:1(12Z)-O(9S,10R)); PC(18:1(11Z)/18:1(9Z)-O(12,13)); PC(18:1(11Z)/18:2(10E,12Z)+=O(9)); PC(18:1(11Z)/18:2(9Z,11E)+=O(13)); PC(18:1(11Z)/18:3(10,12,15)-OH(9)); PC(18:1(11Z)/18:3(9,11,15)-OH(13)); PC(18:1(11Z)/20:3(5Z,11Z,14Z)-O(8,9)); PC(18:1(11Z)/20:3(5Z,8Z,11Z)-O(14R,15S)); PC(18:1(11Z)/20:3(5Z,8Z,14Z)-O(11S,12R)); PC(18:1(11Z)/20:3(6,8,11)-OH(5)); PC(18:1(11Z)/20:3(8Z,11Z,14Z)-2OH(5,6)); PC(18:1(11Z)/20:3(8Z,11Z,14Z)-O(5,6)); PC(18:1(11Z)/20:4(5E,8Z,12Z,14Z)-OH(11R)); PC(18:1(11Z)/20:4(5Z,7E,11Z,14Z)-OH(9)); PC(18:1(11Z)/20:4(5Z,8Z,10E,14Z)-OH(12S)); PC(18:1(11Z)/20:4(5Z,8Z,11Z,13E)+=O(15)); PC(18:1(11Z)/20:4(5Z,8Z,11Z,13E)-OH(15S)); PC(18:1(11Z)/20:4(5Z,8Z,11Z,14Z)-OH(16R)); PC(18:1(11Z)/20:4(5Z,8Z,11Z,14Z)-OH(17)); PC(18:1(11Z)/20:4(5Z,8Z,11Z,14Z)-OH(18R)); PC(18:1(11Z)/20:4(5Z,8Z,11Z,14Z)-OH(19S)); PC(18:1(11Z)/20:4(5Z,8Z,11Z,14Z)-OH(20)); PC(18:1(11Z)/20:4(6E,8Z,11Z,13E)-2OH(5S,15S)); PC(18:1(11Z)/20:4(6E,8Z,11Z,14Z)+=O(5)); PC(18:1(11Z)/20:4(6E,8Z,11Z,14Z)-OH(5S)); PC(18:1(11Z)/20:4(6Z,8E,10E,14Z)-2OH(5S,12R)); PC(18:1(11Z)/20:4(7E,9E,11Z,13E)-3OH(5S,6R,15S)); PC(18:1(11Z)/20:4(8Z,11Z,14Z,17Z)-2OH(5S,6R)); PC(18:1(11Z)/20:5(5Z,8Z,10E,14Z,17Z)-OH(12)); PC(18:1(11Z)/20:5(5Z,8Z,11Z,14Z,16E)-OH(18)); PC(18:1(11Z)/20:5(5Z,8Z,11Z,14Z,16E)-OH(18R)); PC(18:1(11Z)/20:5(6E,8Z,11Z,14Z,17Z)-OH(5)); PC(18:1(11Z)/20:5(7Z,9Z,11E,13E,17Z)-3OH(5,6,15)); PC(18:1(11Z)/22:5(4Z,7Z,10Z,13Z,19Z)-O(16,17)); PC(18:1(11Z)/22:6(4Z,7Z,10Z,12E,16Z,19Z)-OH(14)); PC(18:1(11Z)/22:6(4Z,7Z,10Z,13E,15E,19Z)-OH(17)); PC(18:1(11Z)/22:6(4Z,7Z,11E,13Z,15E,19Z)-2OH(10S,17)); PC(18:1(11Z)/22:6(4Z,8Z,10Z,13Z,16Z,19Z)-OH(7)); PC(18:1(11Z)/22:6(5Z,7Z,10Z,13Z,16Z,19Z)-OH(4)); PC(18:1(11Z)/22:6(5Z,8E,10Z,13Z,15E,19Z)-2OH(7S, 17S)); PC(18:1(11Z)/5-iso PGF2VI); PC(18:1(11Z)/6 keto-PGF1alpha); PC(18:1(11Z)/LTE4); PC(18:1(11Z)/PGD1); PC(18:1(11Z)/PGD2); PC(18:1(11Z)/PGE1); PC(18:1(11Z)/PGE2); PC(18:1(11Z)/PGF1alpha); PC(18:1(11Z)/PGF2alpha); PC(18:1(11Z)/PGJ2); PC(18:1(11Z)/TXB2); PC(18:1(12Z)-2OH(9,10)/14:0); PC(18:1(12Z)-2OH(9,10)/14:1(9Z)); PC(18:1(12Z)-2OH(9,10)/15:0); PC(18:1(12Z)-2OH(9,10)/16:0); PC(18:1(12Z)-2OH(9,10)/16:1(9Z)); PC(18:1(12Z)-2OH(9,10)/17:0); PC(18:1(12Z)-2OH(9,10)/18:0); PC(18:1(12Z)-2OH(9,10)/18:1(11Z)); PC(18:1(12Z)-2OH(9,10)/18:1(9Z)); PC(18:1(12Z)-2OH(9,10)/18:2(9Z,12Z)); PC(18:1(12Z)-2OH(9,10)/18:3(6Z,9Z,12Z)); PC(18:1(12Z)-2OH(9,10)/18:3(9Z,12Z,15Z)); PC(18:1(12Z)-2OH(9,10)/18:4(6Z,9Z,12Z,15Z)); PC(18:1(12Z)-2OH(9,10)/20:0)